Drug metabolism in Streptococcus agalactiae CCUG 37739
Subsystem of AGORA2 Streptococcus agalactiae CCUG 37739, a genome-scale metabolic model of Streptococcus agalactiae CCUG 37739, version 2.01. It holds 174 reactions and 3 genes.

1. 1-hydroxy S-ibuprofen beta-glucuronidase
   1-hydroxy S-ibuprofen-glucuronide + H2O → 1-hydroxy S-ibuprofen + D-glucuronate + H+  (cytosol)
   Genes: 1105259.3.439_56.peg

2. 1-OH-midazolam-glucuronide beta-glucuronidase
   1-OH-midazolam-glucuronide + H2O → 1-OH-midazolam + D-glucuronate  (cytosol)
   Genes: 1105259.3.439_56.peg

3. 2-hydroxy-atorvastatin-acyl-glucuronide beta-glucuronidase
   2-hydroxy-atorvastatin-acyl-glucuronide + H2O → 2-hydroxy-atorvastatin-acid / ortho-hydroxy-atorvastatin acid + D-glucuronate + H+  (cytosol)
   Genes: 1105259.3.439_56.peg

4. 2-hydroxy-atorvastatin-lactone-glucuronide beta-glucuronidase
   2-hydroxy-atorvastatin-lactone-glucuronide + H2O → 2-hydroxy-atorvastatin-lactone / ortho-hydroxy-atorvastatin lactone + D-glucuronate  (cytosol)
   Genes: 1105259.3.439_56.peg

5. 2-hydroxy-S-ibuprofen beta-glucuronidase
   2-hydroxy S-ibuprofen-glucuronide + H2O → 2-hydroxy-S-ibuprofen + D-glucuronate + H+  (cytosol)
   Genes: 1105259.3.439_56.peg

6. 2-Hydroxy Carbamazepine Glucuronide beta-glucuronidase
   2-Hydroxy Carbamazepine Glucuronide + H2O → 2-Hydroxycarbamazepine + D-glucuronate  (cytosol)
   Genes: 1105259.3.439_56.peg

7. 2-Hydroxymetronidazole Glucuronide beta-glucuronidase
   2-Hydroxymetronidazole Glucuronide + H2O → 2-Hydroxymetronidazole + D-glucuronate  (cytosol)
   Genes: 1105259.3.439_56.peg

8. 3-hydroxy S-ibuprofen beta-glucuronidase
   3-hydroxy S-ibuprofen-glucuronide + H2O → 3-hydroxy S-ibuprofen + D-glucuronate + H+  (cytosol)
   Genes: 1105259.3.439_56.peg

9. 3-Hydroxy Carbamazepine Glucuronide beta-glucuronidase
   3-Hydroxy Carbamazepine Glucuronide + H2O → 3-Hydroxycarbamazepine + D-glucuronate  (cytosol)
   Genes: 1105259.3.439_56.peg

10. 3-Hydroxydesloratadine Glucuronide beta-glucuronidase
   3-Hydroxydesloratadine Glucuronide + H2O → 3-Hydroxydesloratadine + D-glucuronate  (cytosol)
   Genes: 1105259.3.439_56.peg

11. 3-Hydroxy N-Desethylamiodarone Glucuronide (3-Hydroxy_MDEA_Glc) (M15) beta-glucuronidase
   3-Hydroxy N-Desethylamiodarone Glucuronide (3-Hydroxy_MDEA_Glc) (M15) + H2O → 3-Hydroxy N-Desethylamiodarone (3-Hydroxy_MDEA) (M8) + D-glucuronate  (cytosol)
   Genes: 1105259.3.439_56.peg

12. 3-Hydroxymorphinan O-Glucuronide beta-glucuronidase
   3-Hydroxymorphinan O-Glucuronide + H2O → 3-Hydroxymorphinan + D-glucuronate  (cytosol)
   Genes: 1105259.3.439_56.peg

13. 4-Dehydroxytempol 1-O-Glucuronide beta-glucuronidase
   4-Dehydroxytempol 1-O-Glucuronide + H2O → 4-Dehydroxytempol + D-glucuronate + H+  (cytosol)
   Genes: 1105259.3.439_56.peg

14. 4-OH-midazolam-glucuronide beta-glucuronidase
   4-OH-midazolam-glucuronide + H2O → 4-OH-midazolam + D-glucuronate  (cytosol)
   Genes: 1105259.3.439_56.peg

15. 4-Hydroxydiclofenac Glucuronide beta-glucuronidase
   4-Hydroxydiclofenac Glucuronide + H2O → 4-Hydroxydiclofenac + D-glucuronate + H+  (cytosol)
   Genes: 1105259.3.439_56.peg

16. 4-Hydroxybenzyl Ketoprofen Glucuronide beta-glucuronidase
   4-Hydroxybenzyl Ketoprofen Glucuronide + H2O → 4-Hydroxybenzyl Ketoprofen + D-glucuronate + H+  (cytosol)
   Genes: 1105259.3.439_56.peg

17. 4-Hydroxy Levamisole Glucuronide beta-glucuronidase
   4-Hydroxy Levamisole Glucuronide + H2O → 4-Hydroxy Levamisole (M1) + D-glucuronate  (cytosol)
   Genes: 1105259.3.439_56.peg

18. 4-Hydroxymethamphetamine Glucuronide beta-glucuronidase
   4-Hydroxymethamphetamine Glucuronide + H2O → 4-Hydroxymethamphetamine + D-glucuronate + H+  (cytosol)
   Genes: 1105259.3.439_56.peg

19. 4-Hydroxypropranolol Glucuronide beta-glucuronidase
   4-Hydroxypropranolol Glucuronide + H2O → 4-Hydroxypropanolol + D-glucuronate  (cytosol)
   Genes: 1105259.3.439_56.peg

20. 4-Hydroxy Triazolam Glucuronide beta-glucuronidase
   4-Hydroxy Triazolam Glucuronide + H2O → 4-Hydroxytriazolam + D-glucuronate  (cytosol)
   Genes: 1105259.3.439_56.peg

21. 4-Hydroxyvoriconazole Glucuronide beta-glucuronidase
   4-Hydroxyvoriconazole Glucuronide + H2O → 4-Hydroxyvoriconazole + D-glucuronate + H+  (cytosol)
   Genes: 1105259.3.439_56.peg

22. 5-hydroxy-fluvastatin-glucuronide beta-glucuronidase
   5-hydroxy-fluvastatin-glucuronide + H2O → 5-hydroxy-fluvastatin + D-glucuronate  (cytosol)
   Genes: 1105259.3.439_56.peg

23. 5-Hydroxy-Sulfapyridine-O-Glucuronide beta-glucuronidase
   5-Hydroxy-Sulfapyridine-O-Glucuronide + H2O → 5-Hydroxy-Sulfapyridine + D-glucuronate + H+  (cytosol)
   Genes: 1105259.3.439_56.peg

24. 6-beta-OH-gliclazide-glucuronide beta-glucuronidase
   6-beta-OH-gliclazide-glucuronide + H2O → 6-beta-OH-gliclazide + D-glucuronate  (cytosol)
   Genes: 1105259.3.439_56.peg

25. 6-hydroxy-fluvastatin-glucuronide beta-glucuronidase
   6-hydroxy-fluvastatin-glucuronide + H2O → 6-hydroxy-fluvastatin + D-glucuronate  (cytosol)
   Genes: 1105259.3.439_56.peg

26. 7-beta-OH-gliclazide beta-glucuronidase
   7-beta-OH-gliclazide-glucuronide + H2O → 7-beta-OH-gliclazide + D-glucuronate  (cytosol)
   Genes: 1105259.3.439_56.peg

27. 7-hydroxy-Efavirenz Glucuronide beta-glucuronidase
   7-hydroxy-Efavirenz Glucuronide + H2O → 7-hydroxy-Efavirenz + D-glucuronate + H+  (cytosol)
   Genes: 1105259.3.439_56.peg

28. 8 14-Dihydroxyefavirenz Glucuronide beta-glucuronidase
   8,14-Dihydroxyefavirenz Glucuronide + H2O → 8,14-Dihydroxyefavirenz + D-glucuronate + H+  (cytosol)
   Genes: 1105259.3.439_56.peg

29. 8-hydroxy-Efavirenz Glucuronide beta-glucuronidase
   8-hydroxy-Efavirenz Glucuronide + H2O → 8-hydroxy-Efavirenz + D-glucuronate + H+  (cytosol)
   Genes: 1105259.3.439_56.peg

30. Acetaminophen glucuronide beta-glucuronidase
   Acetaminophen glucuronide + H2O → acetaminophen/ paracetamol + D-glucuronate  (cytosol)
   Genes: 1105259.3.439_56.peg

31. Acetaminophen Glucuronide beta-glucuronidase
   Acetaminophen Glucuronide + H2O → acetaminophen/ paracetamol + D-glucuronate  (cytosol)
   Genes: 1105259.3.439_56.peg

32. Acetyl 4-Aminobenzoylglycine Glucuronide beta-glucuronidase
   Acetyl 4-Aminobenzoylglycine Glucuronide + H2O → Acetyl 4-Aminobenzoylglycine + D-glucuronate  (cytosol)
   Genes: 1105259.3.439_56.peg

33. 4-Hydroxyalprazolam Glucuronide beta-glucuronidase
   4-Hydroxyalprazolam Glucuronide + H2O → 4-Hydroxyalprazolam + D-glucuronate  (cytosol)
   Genes: 1105259.3.439_56.peg

34. Alpha-Hydroxyalprazolam Glucuronide beta-glucuronidase
   Alpha-Hydroxyalprazolam Glucuronide + H2O → Alpha-Hydroxyalprazolam + D-glucuronate  (cytosol)
   Genes: 1105259.3.439_56.peg

35. Desmethylalfentanil Glucuronide (AM14 Glucuronide) beta-glucuronidase
   Desmethylalfentanil Glucuronide (AM14 Glucuronide) + H2O → Desmethylalfentanil (AM14) + D-glucuronate + H+  (cytosol)
   Genes: 1105259.3.439_56.peg

36. AM1c-glucuronide (cyclosporine) beta-glucuronidase
   AM1c-glucuronide (cyclosporine) + H2O → AM1c (cyclosporine) + D-glucuronate  (cytosol)
   Genes: 1105259.3.439_56.peg

37. N-(4-Hydroxyphenyl)Propanamide Glucuronide (AM5 Glucuronide) beta-glucuronidase
   N-(4-Hydroxyphenyl)Propanamide Glucuronide (AM5 Glucuronide) + H2O → N-(4-Hydroxyphenyl)Propanamide (AM5) + D-glucuronate + H+  (cytosol)
   Genes: 1105259.3.439_56.peg

38. Desmethylnoralfentanil Glucuronide (AM6 Glucuronide) beta-glucuronidase
   Desmethylnoralfentanil Glucuronide (AM6 Glucuronide) + H2O → Desmethylnoralfentanil (AM6) + D-glucuronate + H+  (cytosol)
   Genes: 1105259.3.439_56.peg

39. Carboxylamiodarone Glucuronide (M19) beta-glucuronidase
   Carboxylamiodarone Glucuronide (M19) + H2O → Carboxylamiodarone (M12) + D-glucuronate + H+  (cytosol)
   Genes: 1105259.3.439_56.peg

40. Amiodarone Glucuronide (M16) beta-glucuronidase
   Amiodarone Glucuronide (M16) + H2O → Amiodarone + D-glucuronate + H+  (cytosol)
   Genes: 1105259.3.439_56.peg

41. Amantadine M6 Glucuronide beta-glucuronidase
   Amantadine M6 Glucuronide + H2O → Oxidation Product Of M3 M6 + D-glucuronate  (cytosol)
   Genes: 1105259.3.439_56.peg

42. 4-Aminobenzoylglycine Glucuronide beta-glucuronidase
   4-Aminobenzoylglycine Glucuronide + H2O → 4-Aminobenzoylglycine + D-glucuronate  (cytosol)
   Genes: 1105259.3.439_56.peg

43. atorvastatin-acyl-glucuronide / G2 beta-glucuronidase
   atorvastatin-acyl-glucuronide / G2 → atorvastatin-lactone + D-glucuronate  (cytosol)
   Genes: 1105259.3.439_56.peg

44. atorvastatin-ether-glucuronide -G1 beta-glucuronidase
   atorvastatin-ether-glucuronide -G1 + 2 H2O → atorvastatin-acid + 2 D-glucuronate  (cytosol)
   Genes: 1105259.3.439_56.peg

45. atorvastatin-lactone-ether-glucuronide / G3 beta-glucuronidase
   atorvastatin-lactone-ether-glucuronide / G3 + H2O → atorvastatin-lactone + D-glucuronate  (cytosol)
   Genes: 1105259.3.439_56.peg

46. Bis-(P-Hydroxy-Phenyl)-Pyridyl-2-Methane Glucuronide beta-glucuronidase
   Bis-(P-Hydroxy-Phenyl)-Pyridyl-2-Methane Glucuronide + H2O → (Bis-(P-Hydroxyphenyl)-Pyridyl-2-Methane + D-glucuronate + H+  (cytosol)
   Genes: 1105259.3.439_56.peg

47. BILR M10 beta-glucuronidase
   BILR M10 + H2O → BILR 355 + D-glucuronate + H+  (cytosol)
   Genes: 1105259.3.439_56.peg

48. BILR M12 beta-glucuronidase
   BILR M12 + H2O → BILR M7 + D-glucuronate + H+  (cytosol)
   Genes: 1105259.3.439_56.peg

49. BILR M15 beta-glucuronidase
   BILR M15 + H2O → BILR M14 + D-glucuronate + H+  (cytosol)
   Genes: 1105259.3.439_56.peg

50. BILR M16 beta-glucuronidase
   BILR M16 + H2O → BILR 355 + D-glucuronate + H+  (cytosol)
   Genes: 1105259.3.439_56.peg

51. Bosentan Glucuronide beta-glucuronidase
   Bosentan Glucuronide + H2O → Bosentan + D-glucuronate + H+  (cytosol)
   Genes: 1105259.3.439_56.peg

52. Benzoic Acid Glucuronide beta-glucuronidase
   Benzoic Acid Glucuronide + H2O → benzoate + D-glucuronate + H+  (cytosol)
   Genes: 1105259.3.439_56.peg

53. S-carboxy ibuprofen beta-glucuronidase
   S-carboxy ibuprofen glucuronide + H2O → S-carboxy ibuprofen + D-glucuronate + H+  (cytosol)
   Genes: 1105259.3.439_56.peg

54. Carbamazepine Glucuronide beta-glucuronidase
   Carbamazepine Glucuronide + H2O → Carbamazepine + D-glucuronate  (cytosol)
   Genes: 1105259.3.439_56.peg

55. CD6168 Glucuronide beta-glucuronidase
   CD6168 Glucuronide + H2O → CD6168 + D-glucuronate + 2 H+  (cytosol)
   Genes: 1105259.3.439_56.peg

56. Chloramphenicol 3-Glucuronide beta-glucuronidase
   Chloramphenicol 3-Glucuronide + H2O → Chloramphenicol + D-glucuronate  (cytosol)
   Genes: 1105259.3.439_56.peg

57. Chloramphenicol Microbiota nitroreduction
   Chloramphenicol + H+ + NADPH ⇌ H2O + NADP+ + Nitrosochloramphenicol  (cytosol)
   Genes: 1105259.3.1818.peg

58. Carboxycelecoxib Glucuronide beta-glucuronidase
   Carboxycelecoxib Glucuronide + H2O → Carboxycelecoxib + D-glucuronate + H+  (cytosol)
   Genes: 1105259.3.439_56.peg

59. Celecoxib Glucuronide beta-glucuronidase
   Celecoxib Glucuronide + H2O → Celecoxib + D-glucuronate  (cytosol)
   Genes: 1105259.3.439_56.peg

60. Clopidogrel Acyl-Beta-D-Glucuronide beta-glucuronidase
   Clopidogrel Acyl-Beta-D-Glucuronide + H2O → Clopidogrel Carboxylic Acid + D-glucuronate  (cytosol)
   Genes: 1105259.3.439_56.peg

61. cerivastatin-M1-glucuronide beta-glucuronidase
   cerivastatin-M1-glucuronide + H2O → cerivastatin-M1 + D-glucuronate  (cytosol)
   Genes: 1105259.3.439_56.peg

62. cerivastatin-M23-glucuronide beta-glucuronidase
   cerivastatin-M23-glucuronide + H2O → cerivastatin-M23 + D-glucuronate  (cytosol)
   Genes: 1105259.3.439_56.peg

63. Clonazepam Microbiota nitroreduction
   Clonazepam + 3 H+ + 3 NADPH ⇌ 7-Aminoclonazepam + 2 H2O + 3 NADP+  (cytosol)
   Genes: 1105259.3.1818.peg

64. Deaminated Amiodarone Glucuronide (M14) beta-glucuronidase
   Deaminated Amiodarone Glucuronide (M14) + H2O → Deaminated Amiodarone (M5) + D-glucuronate  (cytosol)
   Genes: 1105259.3.439_56.peg

65. Diclofenac Acyl Glucuronide beta-glucuronidase
   Diclofenac Acyl Glucuronide + H2O → Diclofenac + D-glucuronate + H+  (cytosol)
   Genes: 1105259.3.439_56.peg

66. Di-N-Desethylamiodarone Glucuronide Conjugate (DDEA_Glc) beta-glucuronidase
   Di-N-Desethylamiodarone Glucuronide Conjugate (DDEA_Glc) + H2O → Di-N-Desethylamiodarone (DDEA) + D-glucuronate  (cytosol)
   Genes: 1105259.3.439_56.peg

67. Desmethylastemozole Glucuronide beta-glucuronidase
   Desmethylastemozole Glucuronide + H2O → Desmethylastemizole + D-glucuronate  (cytosol)
   Genes: 1105259.3.439_56.peg

68. Cytidine Deaminase (Gemcitabine)
   Gemcitabine + H2O + H+ → 2,2-Difluorodeoxyuridine + Ammonium  (cytosol)
   Genes: 1105259.3.1320.peg

69. Digoxin 16-Glucuronide beta-glucuronidase
   Digoxin 16-Glucuronide + H2O → Digoxin + D-glucuronate + H+  (cytosol)
   Genes: 1105259.3.439_56.peg

70. Deleobuvir Glucuronide beta-glucuronidase
   Deleobuvir Glucuronide + H2O → Deleobuvir + D-glucuronate + 2 H+  (cytosol)
   Genes: 1105259.3.439_56.peg

71. Donepezil Metabolite M11 beta-glucuronidase
   Donepezil Metabolite M11 + H2O → 6-O-Desmethyldonepezil + D-glucuronate  (cytosol)
   Genes: 1105259.3.439_56.peg

72. Donepezil Metabolite M12 beta-glucuronidase
   Donepezil Metabolite M12 + H2O → 5-O-Desmethyl Donepezil + D-glucuronate  (cytosol)
   Genes: 1105259.3.439_56.peg

73. Donepezil Metabolite M13 beta-glucuronidase
   Donepezil Metabolite M13 + H2O → Donepezil Metabolite M9 + D-glucuronate  (cytosol)
   Genes: 1105259.3.439_56.peg

74. Donepezil Metabolite M14 beta-glucuronidase
   Donepezil Metabolite M14 + H2O → Donepezil Metabolite M9 + D-glucuronate  (cytosol)
   Genes: 1105259.3.439_56.peg

75. Etravarine Dihydroxylated Glucuronide beta-glucuronidase
   Etravarine Dihydroxylated Glucuronide + H2O → Etravarine Dihydroxylated (M4, M5, M6) + D-glucuronate + H+  (cytosol)
   Genes: 1105259.3.439_56.peg

76. Dihydroxyvoriconazole Glucuronide beta-glucuronidase
   Dihydroxyvoriconazole Glucuronide + H2O → Dihydroxyvoriconazole + D-glucuronate + H+  (cytosol)
   Genes: 1105259.3.439_56.peg

77. Dextrorphan O-Glucuronide beta-glucuronidase
   Dextrorphan O-Glucuronide + H2O → Dextrorphan + D-glucuronate + H+  (cytosol)
   Genes: 1105259.3.439_56.peg

78. Efavirenz Glucuronide beta-glucuronidase
   Efavirenz Glucuronide + H2O → Efavirenz + D-glucuronate + H+  (cytosol)
   Genes: 1105259.3.439_56.peg

79. Eltrombopag Glucuronide (M2) beta-glucuronidase
   Eltrombopag Glucuronide (M2) + H2O → Eltrombopag + D-glucuronate + H+  (cytosol)
   Genes: 1105259.3.439_56.peg

80. Eltrombopag M4 (Glucuronide Conjugate) beta-glucuronidase
   Eltrombopag M4 (Glucuronide Conjugate) + H2O → D-glucuronate + H+ + Sb_Y (Intermediate Of M4)  (cytosol)
   Genes: 1105259.3.439_56.peg

81. Estradiol-17-glucuronide beta-glucuronidase
   17beta-estradiol 3-glucosiduronic acid + H2O → Estradiol c + D-glucuronate + H+  (cytosol)
   Genes: 1105259.3.439_56.peg

82. Estriol-16-glucuronide beta-glucuronidase
   16-Glucuronide-estriol + H2O → Estriol c + D-glucuronate + H+  (cytosol)
   Genes: 1105259.3.439_56.peg

83. Estrone-3-glucuronide beta-glucuronidase
   estrone 3-glucosiduronic acid + H2O → Estrone cytosol + D-glucuronate + H+  (cytosol)
   Genes: 1105259.3.439_56.peg

84. Ezetimibe Glucuronide beta-glucuronidase
   Ezetimibe Glucuronide + H2O → Ezetimibe + D-glucuronate  (cytosol)
   Genes: 1105259.3.439_56.peg

85. fluvstatin-glucuronide beta-glucuronidase
   fluvstatin-glucuronide + H2O → fluvastatin + D-glucuronate  (cytosol)
   Genes: 1105259.3.439_56.peg

86. des-isopropyl-dihydro-fluvastatin-tetranor-glucuronide beta-glucuronidase
   des-isopropyl-dihydro-fluvastatin-tetranor-glucuronide + H2O → des-isopropyl-dihydro-fluvastatin-tetranor + D-glucuronate  (cytosol)
   Genes: 1105259.3.439_56.peg

87. Galantamine Glucuronide beta-glucuronidase
   Galantamine Glucuronide + H2O → D-glucuronate + Galantamine  (cytosol)
   Genes: 1105259.3.439_56.peg

88. Gemfibrozil 1-O-Beta-Glucuronide beta-glucuronidase
   Gemfibrozil 1-O-Beta-Glucuronide + H2O → D-glucuronate + Gemfibrozil + H+  (cytosol)
   Genes: 1105259.3.439_56.peg

89. M3 Glucuronide beta-glucuronidase
   M3 Glucuronide + H2O → D-glucuronate + Gemfibrozil M3 (Benzoic Acid Metabolite) + H+  (cytosol)
   Genes: 1105259.3.439_56.peg

90. M2 Glucuronide beta-glucuronidase
   M2 Glucuronide + H2O → D-glucuronate + Gemfibrozil M2 (Benzyl Alcohol Metabolite) + H+  (cytosol)
   Genes: 1105259.3.439_56.peg

91. M1 Glucuronide beta-glucuronidase
   M1 Glucuronide + H2O → D-glucuronate + Gemfibrozil M1 (4-Ring Hydroxylated Metabolite) + H+  (cytosol)
   Genes: 1105259.3.439_56.peg

92. glucuronide-thiomethyl-acetaminophen conjugate beta-glucuronidase
   glucuronide-thiomethyl-acetaminophen conjugate + H2O → D-glucuronate + thiomethyl-conjugate-acetaminophen  (cytosol)
   Genes: 1105259.3.439_56.peg

93. Hesperetin 3 7-Diglucuronide beta-glucuronidase
   H2O + Hesperetin 3,7-Diglucuronide → D-glucuronate + Hesperetin 7-O-Glucuronide (Aglycone Of Hesperidin)  (cytosol)
   Genes: 1105259.3.439_56.peg

94. Hesperetin 7-O-Glucuronide (Aglycone Of Hesperidin) beta-glucuronidase
   H2O + Hesperetin 7-O-Glucuronide (Aglycone Of Hesperidin) → D-glucuronate + Hesperetin  (cytosol)
   Genes: 1105259.3.439_56.peg

95. Hesperetin 3 7-Diglucuronide beta-glucuronidase
   H2O + Hesperetin 3,7-Diglucuronide → D-glucuronate + Hesperetin 3-O-Glucuronide (Aglycone Of Hesperidin)  (cytosol)
   Genes: 1105259.3.439_56.peg

96. Hesperetin 3-O-Glucuronide (Aglycone Of Hesperidin) beta-glucuronidase
   H2O + Hesperetin 3-O-Glucuronide (Aglycone Of Hesperidin) → D-glucuronate + Hesperetin  (cytosol)
   Genes: 1105259.3.439_56.peg

97. Hesperetin 3-O-Glucuronide 7-Sulfate beta-glucuronidase
   H2O + Hesperetin 3-O-Glucuronide 7-Sulfate → D-glucuronate + H+ + Hesperetin 7-O-Sulfate  (cytosol)
   Genes: 1105259.3.439_56.peg

98. Hesperetin 7-O-Glucuronide 3-Sulfate beta-glucuronidase
   H2O + Hesperetin 7-O-Glucuronide 3-Sulfate → D-glucuronate + H+ + Hesperetin 3-O-Sulfate  (cytosol)
   Genes: 1105259.3.439_56.peg

99. ibuprofen acyl glucuronide beta-glucuronidase
   H2O + ibuprofen acyl glucuronide → D-glucuronate + H+ + ibuprofen-S  (cytosol)
   Genes: 1105259.3.439_56.peg

100. Indomethacin Glucuronide beta-glucuronidase
   H2O + Indomethacin Glucuronide → D-glucuronate + H+ + Indomethacin  (cytosol)
   Genes: 1105259.3.439_56.peg

101. Indanyl Glucuronide M1 beta-glucuronidase
   H2O + Indanyl Glucuronide M1 → D-glucuronate + H+ + Indinavir  (cytosol)
   Genes: 1105259.3.439_56.peg

102. Isosorbide 5-Mononitrate 2-Beta-D-Glucuronide beta-glucuronidase
   H2O + Isosorbide 5-Mononitrate 2-Beta-D-Glucuronide → D-glucuronate + Isosorbide 5-Mononitrate  (cytosol)
   Genes: 1105259.3.439_56.peg

103. Ketoprofen Glucuronide beta-glucuronidase
   H2O + Ketoprofen Glucuronide → D-glucuronate + H+ + Ketoprofen (2-(3-Benzoylphenyl)Propionic Acid)  (cytosol)
   Genes: 1105259.3.439_56.peg

104. Losartan-N1-glucuronide beta-glucuronidase
   H2O + Losartan-N1-glucuronide → D-glucuronate + H+ + Losartan  (cytosol)
   Genes: 1105259.3.439_56.peg

105. Losartan-M4 (glucuronide derivative) beta-glucuronidase
   H2O + Losartan-M4 (glucuronide derivative) → D-glucuronate + H+ + Losartan-E3174/ losartan-M6  (cytosol)
   Genes: 1105259.3.439_56.peg

106. Losartan-N2-glucuronide / Losartan-M7 beta-glucuronidase
   H2O + Losartan-N2-glucuronide / Losartan-M7 → D-glucuronate + H+ + Losartan  (cytosol)
   Genes: 1105259.3.439_56.peg

107. Midazolam-glucuronide beta-glucuronidase
   H2O + Midazolam-Glucuronide → D-glucuronate + H+ + Midazolam  (cytosol)
   Genes: 1105259.3.439_56.peg

108. Midazolam Glucuronide beta-glucuronidase
   H2O + Midazolam Glucuronide → D-glucuronate + Midazolam  (cytosol)
   Genes: 1105259.3.439_56.peg

109. Misonidazole Glucuronide beta-glucuronidase
   H2O + Misonidazole Glucuronide → D-glucuronate + Misonidazole  (cytosol)
   Genes: 1105259.3.439_56.peg

110. Morphine 3-Glucuronide beta-glucuronidase
   H2O + Morphine 3-Glucuronide → D-glucuronate + H+ + Morphine  (cytosol)
   Genes: 1105259.3.439_56.peg

111. Morphine 6-Glucuronide beta-glucuronidase
   H2O + Morphine 6-Glucuronide → D-glucuronate + H+ + Morphine  (cytosol)
   Genes: 1105259.3.439_56.peg

112. Metronidazole Beta-D-Glucuronide beta-glucuronidase
   H2O + Metronidazole Beta-D-Glucuronide → D-glucuronate + Metronidazole  (cytosol)
   Genes: 1105259.3.439_56.peg

113. Nisoldipine (M5) Glucuronide beta-glucuronidase
   H2O + Nisoldipine (M5) Glucuronide → D-glucuronate + H+ + Nisoldipine (M5)  (cytosol)
   Genes: 1105259.3.439_56.peg

114. Norverapamil Glucuronide beta-glucuronidase
   H2O + H+ + Norverapamil Glucuronide → D-glucuronate + Norverapamil  (cytosol)
   Genes: 1105259.3.439_56.peg

115. Nitrazepam Microbiota nitroreduction
   3 H+ + 3 NADPH + Nitrazepam, Benzalin, Neozepam ⇌ 7-Amino Nitrozepam + 2 H2O + 3 NADP+  (cytosol)
   Genes: 1105259.3.1818.peg

116. N-Hydroxylated Phenacetin Glucuronide beta-glucuronidase
   N-Hydroxylated Phenacetin Glucuronide + H2O → N-Hydroxylated Phenacetin + D-glucuronate  (cytosol)
   Genes: 1105259.3.439_56.peg

117. O-Desmethylepigalantamine Glucuronide beta-glucuronidase
   H2O + O-Desmethylepigalantamine Glucuronide → D-glucuronate + O-Desmethylepigalantamine  (cytosol)
   Genes: 1105259.3.439_56.peg

118. O-Desmethylgalantamine Glucuronide beta-glucuronidase
   H2O + O-Desmethylgalantamine Glucuronide → D-glucuronate + O-Desmethylgalantamine  (cytosol)
   Genes: 1105259.3.439_56.peg

119. Etravarine Monohydroxylated Glucuronide (M7) beta-glucuronidase
   H2O + Etravarine Monohydroxylated Glucuronide (M7) → D-glucuronate + H+ + Etravarine Monohydroxylated (M1, M2, M3)  (cytosol)
   Genes: 1105259.3.439_56.peg

120. Phenobarbital O-Glucuronide beta-glucuronidase
   H2O + Phenobarbital O-Glucuronide → D-glucuronate + P-Hydroxyphenobarbital  (cytosol)
   Genes: 1105259.3.439_56.peg

121. 3-(3-Hydroxyphenyl)Propionate Glucuronide beta-glucuronidase
   H2O + 3-(3-Hydroxyphenyl)Propionate Glucuronide → D-glucuronate + p-hydroxyphenylpropionic acid  (cytosol)
   Genes: 1105259.3.439_56.peg

122. Phenacetin Glucuronide beta-glucuronidase
   H2O + Phenacetin Glucuronide → N-Hydroxylated Phenacetin + D-glucuronate  (cytosol)
   Genes: 1105259.3.439_56.peg

123. Probenecid Acyl Beta-D-Glucuronide beta-glucuronidase
   H2O + Probenecid Acyl Beta-D-Glucuronide → D-glucuronate + H+ + Probenecid  (cytosol)
   Genes: 1105259.3.439_56.peg

124. Prontosil Glucuronide beta-glucuronidase
   H2O + Prontosil Glucuronide → D-glucuronate + Prontosil  (cytosol)
   Genes: 1105259.3.439_56.peg

125. Propranolol Glucuronide beta-glucuronidase
   H2O + Propranolol Glucuronide → D-glucuronate + Propranolol  (cytosol)
   Genes: 1105259.3.439_56.peg

126. Paroxetine Mii Glucuronide beta-glucuronidase
   H2O + Paroxetine Mii Glucuronide → D-glucuronate + H+ + Paroxetine Mii  (cytosol)
   Genes: 1105259.3.439_56.peg

127. Paroxetine Mi Glucuronide beta-glucuronidase
   H2O + Paroxetine Mi Glucuronide → D-glucuronate + H+ + Paroxetine Mi  (cytosol)
   Genes: 1105259.3.439_56.peg

128. pitavastatin-glucuronide beta-glucuronidase
   2 H2O + pitavastatin-glucuronide → 2 D-glucuronate + 2 H+ + pitavastatin  (cytosol)
   Genes: 1105259.3.439_56.peg

129. pravastatin glucuronide beta-glucuronidase
   H2O + pravastatin glucuronide → D-glucuronate + pravastatin  (cytosol)
   Genes: 1105259.3.439_56.peg

130. Lactam N-Glucuronide Of R406 beta-glucuronidase
   H2O + Lactam N-Glucuronide Of R406 → D-glucuronate + H+ + R406  (cytosol)
   Genes: 1105259.3.439_56.peg

131. Glucuronide R529 beta-glucuronidase
   H2O + Glucuronide R529 → D-glucuronate + H+ + R529  (cytosol)
   Genes: 1105259.3.439_56.peg

132. Regorafenib-glucuronide beta-glucuronidase
   H2O + regorafenib-N-ß-glucuronide → D-glucuronate + H+ + Regorafenib  (cytosol)
   Genes: 1105259.3.439_56.peg

133. Repaglinide Acyl-Beta-D-Glucuronide beta-glucuronidase
   H2O + Repaglinide Acyl-Beta-D-Glucuronide → D-glucuronate + H+ + Repaglinide  (cytosol)
   Genes: 1105259.3.439_56.peg

134. SKF 104557 Carbamyl Glucuronide beta-glucuronidase
   H2O + SKF 104557 Carbamyl Glucuronide → CO2 + D-glucuronate + H+ + SKF 104557 (N-Despropyl Ropinirole)  (cytosol)
   Genes: 1105259.3.439_56.peg

135. SKF 96990 Glucuronide beta-glucuronidase
   H2O + SKF 96990 Glucuronide → D-glucuronate + SKF 96990  (cytosol)
   Genes: 1105259.3.439_56.peg

136. SKF 89124 Glucuronide beta-glucuronidase
   H2O + SKF 89124 Glucuronide → D-glucuronate + Hydroxy Ropinirole  (cytosol)
   Genes: 1105259.3.439_56.peg

137. rosuvastatin-glucuronide beta-glucuronidase
   2 H2O + rosuvastatin-glucuronide → 2 D-glucuronate + 2 H+ + rosuvastatin  (cytosol)
   Genes: 1105259.3.439_56.peg

138. R-6-Hydroxywarfarin Glucuronate beta-glucuronidase
   R-6-Hydroxywarfarin Glucuronate + H2O → R-6-Hydroxywarfarin + D-glucuronate + 2 H+  (cytosol)
   Genes: 1105259.3.439_56.peg

139. R-7-Hydroxy Warfarin Glucuronate beta-glucuronidase
   R-7-Hydroxy Warfarin Glucuronate + H2O → R-7-Hydroxywarfarin + D-glucuronate + 2 H+  (cytosol)
   Genes: 1105259.3.439_56.peg

140. R-8-Hydroxywarfarin Glucuronate beta-glucuronidase
   R-8-Hydroxywarfarin Glucuronate + H2O → R-8-Hydroxywarfarin + D-glucuronate + 2 H+  (cytosol)
   Genes: 1105259.3.439_56.peg

141. SCH 488128 beta-glucuronidase
   H2O + SCH 488128 → Ezetimibe + D-glucuronate  (cytosol)
   Genes: 1105259.3.439_56.peg

142. SCH 57871 Glucuronide beta-glucuronidase
   H2O + SCH 57871 Glucuronide → D-glucuronate + SCH 57871  (cytosol)
   Genes: 1105259.3.439_56.peg

143. Nw 1689 Acyl Glucuronide beta-glucuronidase
   H2O + Nw 1689 Acyl Glucuronide → D-glucuronate + H+ + Nw 1689 (N-Dealkylated Safinamide)  (cytosol)
   Genes: 1105259.3.439_56.peg

144. Sulfathiazole Glucuronide beta-glucuronidase
   H2O + Sulfathiazole Glucuronide → D-glucuronate + Sulfathiazole  (cytosol)
   Genes: 1105259.3.439_56.peg

145. simvastatin-acyl-glucuronide beta-glucuronidase
   H2O + simvastatin-acyl-glucuronide → D-glucuronate + H+ + simvastatin dihydroxy acid form  (cytosol)
   Genes: 1105259.3.439_56.peg

146. 2-Sulfamoylacetylphenol Glucuronide beta-glucuronidase
   H2O + 2-Sulfamoylacetylphenol Glucuronide → D-glucuronate + H+ + 2-Sulfamoylacetylphenol  (cytosol)
   Genes: 1105259.3.439_56.peg

147. SN38 glucuronide beta-glucuronidase
   H2O + SN38 glucuronide → D-glucuronate + H+ + SN-38  (cytosol)
   Genes: 1105259.3.439_56.peg

148. Sulfinpyrazone Glucuronide beta-glucuronidase
   H2O + Sulfinpyrazone Glucuronide → D-glucuronate + Sulfinpyrazone  (cytosol)
   Genes: 1105259.3.439_56.peg

149. Sulfinpyrazone Sulfone Glucuronide beta-glucuronidase
   H2O + Sulfinpyrazone Sulfone Glucuronide → D-glucuronate + Sulfinpyrazone Sulfone  (cytosol)
   Genes: 1105259.3.439_56.peg

150. Sitagliptin M3 (Ether Glucuronide Conjugate Of A Hydroxylated Derivative) beta-glucuronidase
   H2O + Sitagliptin M3 (Ether Glucuronide Conjugate Of A Hydroxylated Derivative) → D-glucuronate + Sitagliptin  (cytosol)
   Genes: 1105259.3.439_56.peg

151. Sitagliptin M4 (N-Carbomyl Glucuronide Conjugate) beta-glucuronidase
   H2O + H+ + Sitagliptin M4 (N-Carbomyl Glucuronide Conjugate) → CO2 + D-glucuronate + Sitagliptin  (cytosol)
   Genes: 1105259.3.439_56.peg

152. S-4-Hydroxywarfarin Glucuronate beta-glucuronidase
   S-4-Hydroxywarfarin Glucuronate + H2O → S-4-Hydroxywarfarin + D-glucuronate + 2 H+  (cytosol)
   Genes: 1105259.3.439_56.peg

153. S-6-Hydroxywarfarin Glucuronate beta-glucuronidase
   S-6-Hydroxywarfarin Glucuronate + H2O → S-6-Hydroxywarfarin + D-glucuronate + 2 H+  (cytosol)
   Genes: 1105259.3.439_56.peg

154. N-(2-Methyl-3-Chlorophenyl)-Anthranilic Acid beta-glucuronidase
   H2O + N-(2-Methyl-3-Chlorophenyl)-Anthranilic Acid → D-glucuronate + H+ + Tolfenamic Acid  (cytosol)
   Genes: 1105259.3.439_56.peg

155. Troglitazone Glucuronide beta-glucuronidase
   H2O + Troglitazone Glucuronide → D-glucuronate + Troglitazone  (cytosol)
   Genes: 1105259.3.439_56.peg

156. N-(2-Hydroxymethyl-3-Chlorophenyl)-Anthranilic Acid beta-glucuronidase
   H2O + N-(2-Hydroxymethyl-3-Chlorophenyl)-Anthranilic Acid → D-glucuronate + H+ + Tolfenamic Acid 2  (cytosol)
   Genes: 1105259.3.439_56.peg

157. N-(2-Hydroxymethyl-3-Chloro-4-Hydroxyphenyl)-Anthranilic Acid beta-glucuronidase
   H2O + N-(2-Hydroxymethyl-3-Chloro-4-Hydroxyphenyl)-Anthranilic Acid → D-glucuronate + H+ + Tolfenamic Acid 2A  (cytosol)
   Genes: 1105259.3.439_56.peg

158. N-(2-Formyl-3-Chlorophenyl) Anthranilic Acid beta-glucuronidase
   H2O + N-(2-Formyl-3-Chlorophenyl) Anthranilic Acid → D-glucuronate + H+ + Tolfenamic Acid 3  (cytosol)
   Genes: 1105259.3.439_56.peg

159. Tolfenamic Acid M4A beta-glucuronidase
   H2O + Tolfenamic Acid M4A → D-glucuronate + H+ + Tolfenamic Acid 1A  (cytosol)
   Genes: 1105259.3.439_56.peg

160. N-(2-Methyl-3- Chloro-4-Hydroxyphenyl)-Anthranilic Acid beta-glucuronidase
   H2O + N-(2-Methyl-3- Chloro-4-Hydroxyphenyl)-Anthranilic Acid → D-glucuronate + H+ + Tolfenamic Acid 1A  (cytosol)
   Genes: 1105259.3.439_56.peg

161. Tolfenamic Acid M5A beta-glucuronidase
   H2O + Tolfenamic Acid M5A → D-glucuronate + Tolfenamic Acid 1B  (cytosol)
   Genes: 1105259.3.439_56.peg

162. Tolfenamic Acid M5B beta-glucuronidase
   H2O + Tolfenamic Acid M5B → D-glucuronate + N-(2-Methyl-3-Chloro-5-Hydroxyphenyl)-Anthranilic Acid  (cytosol)
   Genes: 1105259.3.439_56.peg

163. N-(2-Methyl-3-Chloro-5-Hydroxyphenyl)-Anthranilic Acid beta-glucuronidase
   H2O + N-(2-Methyl-3-Chloro-5-Hydroxyphenyl)-Anthranilic Acid → D-glucuronate + H+ + Tolfenamic Acid 1B  (cytosol)
   Genes: 1105259.3.439_56.peg

164. N-(2-Carboxy-3-Chlorophenyl)-Anthranilic Acid beta-glucuronidase
   H2O + N-(2-Carboxy-3-Chlorophenyl)-Anthranilic Acid → D-glucuronate + H+ + Tolfenamic Acid 4  (cytosol)
   Genes: 1105259.3.439_56.peg

165. N-(2-Methyl-3-Chloro-4-Metoxyphenyl)-Anthranilic Acid beta-glucuronidase
   H2O + N-(2-Methyl-3-Chloro-4-Metoxyphenyl)-Anthranilic Acid → D-glucuronate + H+ + Tolfenamic Acid 1X  (cytosol)
   Genes: 1105259.3.439_56.peg

166. Telmisartan Glucuronide beta-glucuronidase
   H2O + Telmisartan Glucuronide → D-glucuronate + H+ + Telmisartan  (cytosol)
   Genes: 1105259.3.439_56.peg

167. Tolcapone N-Acetyl Amino Glucuronide beta-glucuronidase
   H2O + Tolcapone N-Acetyl Amino Glucuronide → D-glucuronate + Tolcapone N-Acetyl Amino Metabolite  (cytosol)
   Genes: 1105259.3.439_56.peg

168. Tolcapone Amine Glucuronide beta-glucuronidase
   H2O + Tolcapone Amine Glucuronide → D-glucuronate + Tolcapone Amine Derivative  (cytosol)
   Genes: 1105259.3.439_56.peg

169. Tolcapone 3-Beta-D-Glucuronide beta-glucuronidase
   H2O + Tolcapone 3-Beta-D-Glucuronide → D-glucuronate + Tolcapone  (cytosol)
   Genes: 1105259.3.439_56.peg

170. Tempol 1-O-Glucuronide And 4-O-Glucoside beta-glucuronidase
   H2O + Tempol 1-O-Glucuronide And 4-O-Glucoside → D-glucuronate + H+ + Tempol 4-O-Glucoside  (cytosol)
   Genes: 1105259.3.439_56.peg

171. Tempol 4-O-Glucuronide beta-glucuronidase
   H2O + Tempol 4-O-Glucuronide → D-glucuronate + H+ + Tempol Hydroxylamine  (cytosol)
   Genes: 1105259.3.439_56.peg

172. thiomethyl-sulphoxide-acetaminophen-glucuronide beta-glucuronidase
   H2O + thiomethyl-sulphoxide-acetaminophen-glucuronide → D-glucuronate + thiomethyl-sulphoxide-conjugate-acetaminophen  (cytosol)
   Genes: 1105259.3.439_56.peg

173. Eltrombopag M3 (Glucuronide Conjugate) beta-glucuronidase
   2 S-Adenosyl-L-homocysteine + Eltrombopag M3 (Glucuronide Conjugate) + 4 H+ + 2 NADH → 2 S-Adenosyl-L-methionine + D-glucuronate + 2 NAD+ + Sb-611855 (Intermediate Of M3)  (cytosol)
   Genes: 1105259.3.439_56.peg

174. glucuronide-conjugate of 3-methoxy-acetaminophen beta-glucuronidase
   S-Adenosyl-L-methionine + glucuronide-conjugate of 3-methoxy-acetaminophen + H2O → 3-methoxy-acetaminophen + S-Adenosyl-L-homocysteine + D-glucuronate + H+  (cytosol)
   Genes: 1105259.3.439_56.peg

Genes: 1105259.3.439_56.peg, 1105259.3.1818.peg, 1105259.3.1320.peg